One subsystem of Bacteroides sp. D2 (cgj-tang/MAMBO_MCMC_run), a genome-scale metabolic model of Bacteroides sp. D2: 3 reactions and 3 genes.
The model file names no subsystems; reactions are grouped by the subsystem or pathway that their identifiers have in BiGG, VMH, KEGG or MetaCyc, so a group may be only a fragment of its pathway.

- Adenosyl cobinamide + GTP -> Adenosyl cobinamide phosphate + GDP + H+ in the cytosol. Adenosyl cobinamide kinase (GTP) (EC 2.7.1.156), encoded by 0000000.0.peg.3831 [g25].
- Co2+ + sirohydrochlorin -> cobalt-precorrin 2 + H+ in the cytosol. sirohydrochlorin cobaltochelatase, irreversible (EC 4.99.1.3), encoded by 0000000.0.peg.3842 [g708].
- H+ + L-Threonine O-3-phosphate -> D-1-Aminopropan-2-ol O-phosphate + CO2 in the cytosol. threonine-phosphate decarboxylase (EC 4.1.1.81), encoded by 0000000.0.peg.3836 [g745].

Genes: 0000000.0.peg.3831, 0000000.0.peg.3842, 0000000.0.peg.3836

Subsystem: Vitamin B12 metabolism